DDT degradation in Shewanella loihica (strain ATCC BAA-1088 / PV-4)
Subsystem of Path2Models BMID000000140470, a genome-scale metabolic model of Shewanella loihica (strain ATCC BAA-1088 / PV-4). It holds 2 reactions and 1 gene.
The model assigns no subsystems; reactions are grouped by the KEGG pathway of their KEGG reaction, so a group may be only a fragment of its pathway. Arrows are two-way because the pipeline did not curate directions.

1. R05395, EC 1.3.1.-
   H(+) + NADH(2-) + 2,3-dihydroxy-DDT ⇌ (1S,2S)-DDT-2,3-dihydrodiol + NAD(+)  (intracellular)
   Genes: Shew_0073
   KEGG R05395

2. R05396, EC 1.3.1.-
   H(+) + 2,3-dihydroxy-DDT + NADPH ⇌ (1S,2S)-DDT-2,3-dihydrodiol + NADP(+)  (intracellular)
   Genes: Shew_0073
   KEGG R05396